One subsystem of Gut microbiome atlas model msp_0581, a genome-scale metabolic model of Firmicutes bacterium CAG:212 / [Clostridium] sp. 2789STDY5834871 (metagenomic species pangenome msp_0581): 3 reactions.
The model file names no subsystems; reactions are grouped by the subsystem or pathway that their identifiers have in BiGG, VMH, KEGG or MetaCyc, so a group may be only a fragment of its pathway.

- NADP + Isocitrate => NADPH + CO2 + 2-Oxoglutarate in the cytosol. Isocitrate:NADP+ oxidoreductase (decarboxylating) (EC 1.1.1.42), no gene assigned.
- H2O + GSH <=> L-Glutamate + Cys-Gly in the cytosol. glutathione hydralase (periplasmic) (EC 2.3.2.2, 3.4.11.4), no gene assigned.
- H2O + Cys-Gly <=> Glycine + L-Cysteine in the cytosol. membrane alanyl aminopeptidase (EC 3.4.11.2, 3.4.11.1, 3.4.11.23, 3.4.13.3), no gene assigned.

Subsystem: Glutathione metabolism